Fatty acid biosynthesis in Chlamydia trachomatis serovar B (strain TZ1A828/OT)
Subsystem of Path2Models BMID000000140368, a genome-scale metabolic model of Chlamydia trachomatis serovar B (strain TZ1A828/OT). It holds 43 reactions and 11 genes.
The model assigns no subsystems; reactions are grouped by the KEGG pathway of their KEGG reaction, so a group may be only a fragment of its pathway. Arrows are two-way because the pipeline did not curate directions.

- H(+) + NADH(2-) + (2E)-Octadecenoyl-[acp] ⇌ Octadecanoyl-[acyl-carrier protein] + NAD(+) in the intracellular. R07765 (EC 1.3.1.93), encoded by CTB_1031. KEGG R07765.
- H(+) + NADH(2-) + trans-Hexadec-2-enoyl-[acp] ⇌ NAD(+) + palmitoyl-[acyl-carrier protein] in the intracellular. Hexadecanoyl-[acyl-carrier protein]:malonyl-CoA C-acyltransferase(decarboxylating, oxoacyl- and enoyl-reducing) (EC 1.3.1.9, 2.3.1.86), encoded by CTB_1031. KEGG R04969.
- CO(2) + 3-Oxostearoyl-[acp] + holo-[acyl-carrier protein] ⇌ carboxyacetyl-[acyl-carrier protein] + palmitoyl-[acyl-carrier protein] in the intracellular. R07762 (EC 2.3.1.179, 2.3.1.199, 2.3.1.41), encoded by CTB_7751. KEGG R07762.
- H(+) + trans-Hexadec-2-enoyl-[acp] + NADPH ⇌ NADP(+) + palmitoyl-[acyl-carrier protein] in the intracellular. Hexadecanoyl-[acyl-carrier protein:malonyl-CoA C-acyltransferase(decarboxylating, oxoacyl- and enoyl-reducing and thioester-hydrolysing) (EC 1.3.1.10, 2.3.1.85), encoded by CTB_1031. KEGG R04970.
- H(+) + 3-Oxostearoyl-[acp] + NADPH ⇌ 3-Hydroxyoctadecanoyl-[acp] + NADP(+) in the intracellular. R07763 (EC 1.1.1.100), encoded by CTB_2321. KEGG R07763.
- H2O + (2E)-Octadecenoyl-[acp] ⇌ 3-Hydroxyoctadecanoyl-[acp] in the intracellular. R07764 (EC 4.2.1.134), encoded by CTB_5351. KEGG R07764.
- H(+) + 3-oxopalmitoyl-[acyl-carrier protein] + NADPH ⇌ (3R)-3-Hydroxypalmitoyl-[acyl-carrier protein] + NADP(+) in the intracellular. (3R)-3-Hydroxypalmitoyl-[acyl-carrier-protein]:NADP+ oxidoreductase (EC 1.1.1.100, 2.3.1.85, 2.3.1.86), encoded by CTB_2321. KEGG R04543.
- H2O + trans-Hexadec-2-enoyl-[acp] ⇌ (3R)-3-Hydroxypalmitoyl-[acyl-carrier protein] in the intracellular. (3R)-3-Hydroxypalmitoyl-[acyl-carrier-protein] hydro-lyase (EC 2.3.1.85, 2.3.1.86, 4.2.1.59, 4.2.1.61), encoded by CTB_5351. KEGG R04544.
- H(+) + 3-Oxotetradecanoyl-[acp] + NADPH ⇌ (3R)-3-Hydroxytetradecanoyl-[acyl-carrier protein] + NADP(+) in the intracellular. (3R)-3-Hydroxytetradecanoyl-[acyl-carrier-protein]:NADP+ oxidoreductase (EC 1.1.1.100, 2.3.1.85, 2.3.1.86), encoded by CTB_2321. KEGG R04566.
- H2O + trans-Tetradec-2-enoyl-[acp] ⇌ (3R)-3-Hydroxytetradecanoyl-[acyl-carrier protein] in the intracellular. (3R)-3-Hydroxypalmitoyl-[acyl-carrier-protein] hydro-lyase (EC 2.3.1.85, 2.3.1.86, 4.2.1.59, 4.2.1.61), encoded by CTB_5351. KEGG R04568.
- H(+) + 3-Oxododecanoyl-[acp] + NADPH ⇌ (R)-3-Hydroxydodecanoyl-[acp] + NADP(+) in the intracellular. (3R)-3-Hydroxydodecanoyl-[acyl-carrier-protein]:NADP+ oxidoreductase (EC 1.1.1.100, 2.3.1.85, 2.3.1.86), encoded by CTB_2321. KEGG R04964.
- H2O + trans-Dodec-2-enoyl-[acp] ⇌ (R)-3-Hydroxydodecanoyl-[acp] in the intracellular. (3R)-3-Hydroxybutanoyl-[acyl-carrier-protein] hydro-lyase (EC 2.3.1.85, 2.3.1.86, 4.2.1.58, 4.2.1.59, 4.2.1.60, 4.2.1.61), encoded by CTB_5351. KEGG R04965.
- H(+) + 3-Oxodecanoyl-[acp] + NADPH ⇌ (3R)-3-Hydroxydecanoyl-[acyl-carrier protein] + NADP(+) in the intracellular. (3R)-3-Hydroxydecanoyl-[acyl-carrier-protein]:NADP+ oxidoreductase (EC 1.1.1.100, 2.3.1.85, 2.3.1.86), encoded by CTB_2321. KEGG R04534.
- H2O + trans-Dec-2-enoyl-[acp] ⇌ (3R)-3-Hydroxydecanoyl-[acyl-carrier protein] in the intracellular. (3R)-3-Hydroxybutanoyl-[acyl-carrier-protein] hydro-lyase (EC 2.3.1.85, 2.3.1.86, 4.2.1.58, 4.2.1.59, 4.2.1.60, 4.2.1.61), encoded by CTB_5351. KEGG R04535.
- H(+) + 3-Oxooctanoyl-[acp] + NADPH ⇌ (3R)-3-Hydroxyoctanoyl-[acyl-carrier protein] + NADP(+) in the intracellular. (3R)-3-Hydroxyoctanoyl-[acyl-carrier-protein]:NADP+ oxidoreductase (EC 1.1.1.100, 2.3.1.85, 2.3.1.86), encoded by CTB_2321. KEGG R04536.
- H2O + trans-Oct-2-enoyl-[acp] ⇌ (3R)-3-Hydroxyoctanoyl-[acyl-carrier protein] in the intracellular. (3R)-3-Hydroxybutanoyl-[acyl-carrier-protein] hydro-lyase (EC 2.3.1.85, 2.3.1.86, 4.2.1.58, 4.2.1.59, 4.2.1.61), encoded by CTB_5351. KEGG R04537.
- H(+) + 3-Oxohexanoyl-[acp] + NADPH ⇌ (R)-3-Hydroxyhexanoyl-[acp] + NADP(+) in the intracellular. (3R)-3-Hydroxyhexanoyl-[acyl-carrier-protein]:NADP+ oxidoreductase (EC 1.1.1.100, 2.3.1.85, 2.3.1.86), encoded by CTB_2321. KEGG R04953.
- H2O + trans-Hex-2-enoyl-[acp] ⇌ (R)-3-Hydroxyhexanoyl-[acp] in the intracellular. (3R)-3-Hydroxybutanoyl-[acyl-carrier-protein] hydro-lyase (EC 2.3.1.85, 2.3.1.86, 4.2.1.58, 4.2.1.59), encoded by CTB_5351. KEGG R04954.
- H(+) + acetoacetyl-[acyl-carrier protein] + NADPH ⇌ NADP(+) + (3R)-3-Hydroxybutanoyl-[acyl-carrier protein] in the intracellular. (3R)-3-Hydroxybutanoyl-[acyl-carrier protein]:NADP+ oxidoreductase (EC 1.1.1.100, 2.3.1.85, 2.3.1.86), encoded by CTB_2321. KEGG R04533.
- H2O + But-2-enoyl-[acyl-carrier protein] ⇌ (3R)-3-Hydroxybutanoyl-[acyl-carrier protein] in the intracellular. (3R)-3-Hydroxybutanoyl-[acyl-carrier-protein] hydro-lyase (EC 4.2.1.58, 4.2.1.59), encoded by CTB_5351. KEGG R04428.
- H(+) + trans-Tetradec-2-enoyl-[acp] + NADPH ⇌ NADP(+) + myristoyl-[acyl-carrier protein] in the intracellular. Tetradecanoyl-[acyl-carrier protein]:malonyl-CoA C-acyltransferase(decarboxylating, oxoacyl- and enoyl-reducing and thioester-hydrolysing) (EC 1.3.1.10, 2.3.1.85), encoded by CTB_1031. KEGG R04967.
- CO(2) + 3-oxopalmitoyl-[acyl-carrier protein] + holo-[acyl-carrier protein] ⇌ carboxyacetyl-[acyl-carrier protein] + myristoyl-[acyl-carrier protein] in the intracellular. Tetradecanoyl-[acyl-carrier protein]:malonyl-[acyl-carrier-protein] C-acyltransferase (decarboxylating) (EC 2.3.1.179, 2.3.1.180, 2.3.1.41, 2.3.1.85, 2.3.1.86), encoded by CTB_7751. KEGG R04968.
- acetyl-[acyl-carrier protein] + carboxyacetyl-[acyl-carrier protein] ⇌ acetoacetyl-[acyl-carrier protein] + CO(2) + holo-[acyl-carrier protein] in the intracellular. Acyl-[acyl-carrier-protein]:malonyl-[acyl-carrier-protein] C-acyltransferase (decarboxylating) (EC 2.3.1.179, 2.3.1.180, 2.3.1.41, 2.3.1.85, 2.3.1.86), encoded by CTB_2341 or CTB_7751. KEGG R04355.
- CoA + acetyl-[acyl-carrier protein] ⇌ acetyl-CoA(4-) + holo-[acyl-carrier protein] in the intracellular. acetyl-CoA:[acyl-carrier-protein] S-acetyltransferase (EC 2.3.1.179, 2.3.1.180, 2.3.1.38, 2.3.1.41, 2.3.1.85, 2.3.1.86), encoded by CTB_2341 or MetaCyc_GJU4_863_MONOMER. KEGG R01624.
- CO(2) + 3-Oxotetradecanoyl-[acp] + holo-[acyl-carrier protein] ⇌ carboxyacetyl-[acyl-carrier protein] + a dodecanoyl-[acp] in the intracellular. dodecanoyl-[acyl-carrier-protein]:malonyl-[acyl-carrier-protein] C-acyltransferase (decarboxylating) (EC 2.3.1.179, 2.3.1.180, 2.3.1.41, 2.3.1.85, 2.3.1.86), encoded by CTB_7751. KEGG R04726.
- H(+) + NADH(2-) + trans-Dodec-2-enoyl-[acp] ⇌ a dodecanoyl-[acp] + NAD(+) in the intracellular. Dodecanoyl-[acyl-carrier protein]:malonyl-CoA C-acyltransferase(decarboxylating, oxoacyl- and enoyl-reducing) (EC 1.3.1.9, 2.3.1.86), encoded by CTB_1031. KEGG R04724.
- H(+) + trans-Dodec-2-enoyl-[acp] + NADPH ⇌ NADP(+) + a dodecanoyl-[acp] in the intracellular. Dodecanoyl-[acyl-carrier protein]: malonyl-CoA C-acyltransferase(decarboxylating, oxoacyl- and enoyl-reducing and thioester-hydrolysing) (EC 1.3.1.10, 2.3.1.85), encoded by CTB_1031. KEGG R04725.
- H2O + a dodecanoyl-[acp] ⇌ H(+) + laurate + holo-[acyl-carrier protein] in the intracellular. Dodecanoyl-[acyl-carrier-protein] hydrolase (EC 3.1.2.14, 3.1.2.21), no gene assigned. KEGG R04014.
- CO(2) + 3-Oxododecanoyl-[acp] + holo-[acyl-carrier protein] ⇌ decanoyl-[acyl-carrier protein] + carboxyacetyl-[acyl-carrier protein] in the intracellular. Decanoyl-[acyl-carrier protein]:malonyl-[acyl-carrier-protein] C-acyltransferase (decarboxylating) (EC 2.3.1.179, 2.3.1.180, 2.3.1.41, 2.3.1.85, 2.3.1.86), encoded by CTB_7751. KEGG R04963.
- H(+) + NADH(2-) + trans-Dec-2-enoyl-[acp] ⇌ decanoyl-[acyl-carrier protein] + NAD(+) in the intracellular. Decanoyl-[acyl-carrier protein]:malonyl-CoA C-acyltransferase(decarboxylating, oxoacyl- and enoyl-reducing) (EC 1.3.1.9, 2.3.1.86), encoded by CTB_1031. KEGG R04961.
- H(+) + trans-Dec-2-enoyl-[acp] + NADPH ⇌ decanoyl-[acyl-carrier protein] + NADP(+) in the intracellular. Decanoyl-[acyl-carrier protein]:malonyl-CoA C-acyltransferase(decarboxylating, oxoacyl- and enoyl-reducing and thioester-hydrolysing) (EC 1.3.1.10, 2.3.1.85), encoded by CTB_1031. KEGG R04962.
- H(+) + trans-Oct-2-enoyl-[acp] + NADPH ⇌ NADP(+) + octanoyl-[acyl-carrier protein] in the intracellular. Octanoyl-[acyl-carrier protein]:malonyl-CoA C-acyltransferase(decarboxylating, oxoacyl- and enoyl-reducing and thioester-hydrolysing) (EC 1.3.1.10, 2.3.1.85), encoded by CTB_1031. KEGG R04959.
- H(+) + trans-Hex-2-enoyl-[acp] + NADPH ⇌ Hexanoyl-[acp] + NADP(+) in the intracellular. Hexanoyl-[acyl-carrier protein]:oxoacyl- and enoyl-reducing and thioester-hydrolysing) (EC 1.3.1.10, 2.3.1.85), encoded by CTB_1031. KEGG R04956.
- CO(2) + 3-Oxooctanoyl-[acp] + holo-[acyl-carrier protein] ⇌ carboxyacetyl-[acyl-carrier protein] + Hexanoyl-[acp] in the intracellular. hexanoyl-[acyl-carrier protein]:malonyl-[acyl-carrier-protein] C-acyltransferase (decarboxylating) (EC 2.3.1.179, 2.3.1.180, 2.3.1.41, 2.3.1.85, 2.3.1.86), encoded by CTB_7751. KEGG R04957.
- H(+) + NADH(2-) + trans-Hex-2-enoyl-[acp] ⇌ Hexanoyl-[acp] + NAD(+) in the intracellular. Hexanoyl-[acyl-carrier protein]:malonyl-CoA C-acyltransferase(decarboxylating, oxoacyl- and enoyl-reducing) (EC 1.3.1.9, 2.3.1.86), encoded by CTB_1031. KEGG R04955.
- H(+) + NADH(2-) + trans-Tetradec-2-enoyl-[acp] ⇌ myristoyl-[acyl-carrier protein] + NAD(+) in the intracellular. Tetradecanoyl-[acyl-carrier protein]:malonyl-CoA C-acyltransferase(decarboxylating, oxoacyl- and enoyl-reducing) (EC 1.3.1.9, 2.3.1.86), encoded by CTB_1031. KEGG R04966.
- H(+) + NADH(2-) + trans-Oct-2-enoyl-[acp] ⇌ NAD(+) + octanoyl-[acyl-carrier protein] in the intracellular. Octanoyl-[acyl-carrier protein]:malonyl-CoA C-acyltransferase(decarboxylating, oxoacyl- and enoyl-reducing) (EC 1.3.1.9, 2.3.1.86), encoded by CTB_1031. KEGG R04958.
- H(+) + NADH(2-) + But-2-enoyl-[acyl-carrier protein] ⇌ Butyryl-[acp] + NAD(+) in the intracellular. Butyryl-[acyl-carrier protein]:malonyl-CoA C-acyltransferase(decarboxylating, oxoacyl- and enoyl-reducing) (EC 1.3.1.9, 2.3.1.86), encoded by CTB_1031. KEGG R04429.
- CO(2) + 3-Oxohexanoyl-[acp] + holo-[acyl-carrier protein] ⇌ carboxyacetyl-[acyl-carrier protein] + Butyryl-[acp] in the intracellular. butyryl-[acyl-carrier protein]:malonyl-[acyl-carrier-protein] C-acyltransferase (decarboxylating) (EC 2.3.1.179, 2.3.1.180, 2.3.1.41, 2.3.1.85, 2.3.1.86), encoded by CTB_7751. KEGG R04952.
- H(+) + But-2-enoyl-[acyl-carrier protein] + NADPH ⇌ Butyryl-[acp] + NADP(+) in the intracellular. Butyryl-[acyl-carrier protein]:malonyl-CoA C-acyltransferase(decarboxylating, oxoacyl- and enoyl-reducing and thioester-hydrolysing) (EC 1.3.1.10), encoded by CTB_1031. KEGG R04430.
- CO(2) + 3-Oxodecanoyl-[acp] + holo-[acyl-carrier protein] ⇌ carboxyacetyl-[acyl-carrier protein] + octanoyl-[acyl-carrier protein] in the intracellular. Octanoyl-[acyl-carrier protein]:malonyl-[acyl-carrier-protein] C-acyltransferase (decarboxylating) (EC 2.3.1.179, 2.3.1.180, 2.3.1.41, 2.3.1.85, 2.3.1.86), encoded by CTB_7751. KEGG R04960.
- CoA + carboxyacetyl-[acyl-carrier protein] ⇌ malonyl-CoA(5-) + holo-[acyl-carrier protein] in the intracellular. Malonyl-CoA:[acyl-carrier-protein] S-malonyltransferase (EC 2.3.1.0, 2.3.1.39, 2.3.1.85, 2.3.1.86), encoded by CTB_2331. KEGG R01626.
- H(+) + malonyl-CoA(5-) + ADP + phosphate ⇌ acetyl-CoA(4-) + ATP + bicarbonate in the intracellular. Acetyl-CoA:carbon-dioxide ligase (ADP-forming) (EC 6.4.1.2), encoded by CTB_1221 or CTB_1231 or CTB_2601 or CTB_2881. KEGG R00742.

Genes: CTB_1031, CTB_5351, CTB_7751, CTB_2321, CTB_2341, MetaCyc_GJU4_863_MONOMER, CTB_2331, CTB_1221, CTB_1231, CTB_2601, CTB_2881